A KEGG organism pathway
Organism: Mycobacterium avium subsp. paratuberculosis E93 (Prokaryotes > Bacteria > Actinomycetota > Mycobacterium)
Projected from a reference pathway through KEGG orthologs, so not all of it need apply to this organism.

[Reactions]
  2-Hydroxycyclohexane-1-carbonyl-CoA => 2-Oxocyclohexane-1-carbonyl-CoA. 2-Hydroxycyclohexane-1-carbonyl-CoA + NAD+ <=> 2-Oxocyclohexane-1-carbonyl-CoA + NADH + H+ (R05582, EC 1.1.1.-). Catalysed by 2-hydroxycyclohexanecarboxyl-CoA dehydrogenase: RE97_19890, RE97_03210, RE97_15425, RE97_06405.
  Cyclohexane-1-carboxylate => trans-4-Hydroxycyclohexanecarboxylate. Cyclohexane-1-carboxylate + 2 Reduced ferredoxin + Oxygen + 2 H+ <=> trans-4-Hydroxycyclohexanecarboxylate + 2 Oxidized ferredoxin + H2O (R13327, EC 1.14.15.40). Catalysed by 3-phenylpropionate/trans-cinnamate dioxygenase ferredoxin reductase component: RE97_11250.
  2-Hydroxy-2,4-pentadienoate => 4-Hydroxy-2-oxopentanoate. 2-Hydroxy-2,4-pentadienoate + H2O <=> 4-Hydroxy-2-oxopentanoate (R02601, EC 4.2.1.80). Catalysed by 2-keto-4-pentenoate hydratase: RE97_16580.
  4-Hydroxy-2-oxopentanoate => Acetaldehyde + Pyruvate. Acetaldehyde + Pyruvate <=> 4-Hydroxy-2-oxopentanoate (R00750, EC 4.1.3.39). Catalysed by 4-hydroxy 2-oxovalerate aldolase: RE97_16570.
  Acetaldehyde <=> Acetyl-CoA. Acetaldehyde + CoA + NAD+ <=> Acetyl-CoA + NADH + H+ (R00228, EC 1.2.1.10). Catalysed by acetaldehyde dehydrogenase: RE97_16575.
  3-Oxoadipyl-CoA => Succinyl-CoA + Acetyl-CoA. Succinyl-CoA + Acetyl-CoA <=> CoA + 3-Oxoadipyl-CoA (R00829, EC 2.3.1.16). Catalysed by acetyl-CoA acyltransferase: RE97_15585, RE97_05810, RE97_04475, RE97_02150, RE97_15780, RE97_08825.
  3,4-Dihydroxybenzoate => 3-Carboxy-cis,cis-muconate. 3,4-Dihydroxybenzoate + Oxygen <=> 3-Carboxy-cis,cis-muconate (R01631, EC 1.13.11.3). Catalysed by protocatechuate 3,4-dioxygenase, alpha subunit: RE97_05385; protocatechuate 3,4-dioxygenase, beta subunit: RE97_05380.
  3-Carboxy-cis,cis-muconate => 2-Carboxy-2,5-dihydro-5-oxofuran-2-acetate. 2-Carboxy-2,5-dihydro-5-oxofuran-2-acetate <=> 3-Carboxy-cis,cis-muconate (R03307, EC 5.5.1.2). Catalysed by 3-carboxy-cis,cis-muconate cycloisomerase: RE97_05390.
  2-Carboxy-2,5-dihydro-5-oxofuran-2-acetate <=> 2-Oxo-2,3-dihydrofuran-5-acetate. 2-Carboxy-2,5-dihydro-5-oxofuran-2-acetate <=> 2-Oxo-2,3-dihydrofuran-5-acetate + CO2 (R03470, EC 4.1.1.44). Catalysed by 4-carboxymuconolactone decarboxylase: RE97_15475, RE97_16210, RE97_05075, RE97_03230, RE97_08995.
  3-Hydroxypimeloyl-CoA => 3-Oxopimeloyl-CoA. 3-Hydroxypimeloyl-CoA + NAD+ <=> 3-Oxopimeloyl-CoA + NADH + H+ (R05305, EC 1.1.1.35). Catalysed by 3-hydroxyacyl-CoA dehydrogenase / enoyl-CoA hydratase / 3-hydroxybutyryl-CoA epimerase: RE97_10560, RE97_15245.
  3-Oxopimeloyl-CoA => Glutaryl-CoA. 3-Oxopimeloyl-CoA + CoA <=> Glutaryl-CoA + Acetyl-CoA (R05586, EC 2.3.1.16). Catalysed by acetyl-CoA acyltransferase: RE97_15585, RE97_05810, RE97_04475, RE97_02150, RE97_15780, RE97_08825.
  Glutaryl-CoA => Crotonoyl-CoA. Glutaryl-CoA + Electron-transferring flavoprotein <=> Crotonoyl-CoA + Reduced electron-transferring flavoprotein + CO2 (R02488, EC 1.3.8.6). Catalysed by glutaryl-CoA dehydrogenase: RE97_19885.
  Crotonoyl-CoA => (S)-3-Hydroxybutanoyl-CoA. (S)-3-Hydroxybutanoyl-CoA <=> Crotonoyl-CoA + H2O (R03026, EC 4.2.1.17). Catalysed by enoyl-CoA hydratase: RE97_14095, RE97_07540, RE97_13200, RE97_03470; 3-hydroxyacyl-CoA dehydrogenase / enoyl-CoA hydratase / 3-hydroxybutyryl-CoA epimerase: RE97_10560, RE97_15245.
  (S)-3-Hydroxybutanoyl-CoA => Acetoacetyl-CoA. (S)-3-Hydroxybutanoyl-CoA + NADP+ <=> Acetoacetyl-CoA + NADPH + H+ (R01976, EC 1.1.1.157). Catalysed by 3-hydroxybutyryl-CoA dehydrogenase: RE97_20310.
  Acetoacetyl-CoA => Acetyl-CoA. 2 Acetyl-CoA <=> CoA + Acetoacetyl-CoA (R00238, EC 2.3.1.16, 2.3.1.9). Catalysed by acetyl-CoA C-acetyltransferase: RE97_06875, RE97_07020, RE97_00375, RE97_11260, RE97_10565, RE97_15250, RE97_16525, RE97_16630, RE97_16685, RE97_14730, RE97_07135; acetyl-CoA acyltransferase: RE97_15585, RE97_05810, RE97_04475, RE97_02150, RE97_15780, RE97_08825.

[Compounds on the reference map, across all species]
Pyruvate; Acetyl-CoA; Oxaloacetate; Acetaldehyde; Catechol; Succinyl-CoA; Phenol; 4-Hydroxybenzoate; Benzoate; 2,3-Dihydroxybenzoate; 3,4-Dihydroxybenzoate; Acetoacetyl-CoA; Benzoyl-CoA; Glutaryl-CoA; Hydroquinone; 3-Hydroxybenzoate; 2-Hydroxy-2,4-pentadienoate; 2,5-Dihydroxybenzoate; 2-Hydroxymuconate semialdehyde; 3-Oxoadipate; Crotonoyl-CoA; Pimeloyl-CoA; (S)-3-Hydroxybutanoyl-CoA; 3-Carboxy-cis,cis-muconate; 2-Carboxy-2,5-dihydro-5-oxofuran-2-acetate; Benzene; Resorcinol; 2-Maleylacetate; 3-Oxoadipyl-CoA; Glutaconyl-1-CoA; cis,cis-Muconate; 2-Hydroxymuconate; 4-Methoxybenzoate; Benzene-1,2,4-triol; 4-Hydroxybenzoyl-CoA; gamma-Oxalocrotonate; 2-Oxo-2,3-dihydrofuran-5-acetate; 4-Hydroxy-2-oxopentanoate; 2-Pyrone-4,6-dicarboxylate; 3-Hydroxy-cis,cis-muconate; 4-Oxocyclohexanecarboxylate; cis-1,2-Dihydrobenzene-1,2-diol; 4-Carboxy-4-hydroxy-2-oxoadipate; (1E,3E)-4-Hydroxybuta-1,3-diene-1,2,4-tricarboxylate; trans-4-Hydroxycyclohexanecarboxylate; (1E)-4-Oxobut-1-ene-1,2,4-tricarboxylate; 3-Carboxy-2-hydroxymuconate semialdehyde; 4-Carboxy-2-hydroxymuconate semialdehyde; 3-Carboxy-2,5-dihydro-5-oxofuran-2-acetate; 2-Hydroxy-2-hydropyrone-4,6-dicarboxylate; Parapyruvate; 4-Methylene-2-oxoglutarate; (1R,6S)-1,6-Dihydroxycyclohexa-2,4-diene-1-carboxylate; Cyclohexa-1,5-diene-1-carbonyl-CoA; 2-Aminobenzenesulfonate; 3-Sulfocatechol; 3-Hydroxypimeloyl-CoA; 3-Oxopimeloyl-CoA; 6-Carboxyhex-2-enoyl-CoA; 6-Hydroxycyclohex-1-ene-1-carbonyl-CoA; Cyclohexa-2,5-diene-1-carbonyl-CoA; Cyclohexa-1,4-diene-1-carbonyl-CoA; Cyclohex-1-ene-1-carbonyl-CoA; 2-Hydroxycyclohexane-1-carbonyl-CoA; 2-Oxocyclohexane-1-carbonyl-CoA; 6-Oxocyclohex-1-ene-1-carbonyl-CoA; Cyclohexane-1-carboxylate; Cyclohexane-1-carbonyl-CoA; 5-Carboxy-2-pentenoyl-CoA; (S)-5-Oxo-2,5-dihydrofuran-2-acetate; 3,4-Didehydroadipyl-CoA; 3,4-Didehydroadipyl-CoA semialdehyde; 2,3-Epoxy-2,3-dihydrobenzoyl-CoA; 2,6-Dihydroxybenzoate; cis-4-Hydroxycyclohexane-1-carboxylate; 4-Oxocyclohex-2-ene-1-carboxylate; 4-Oxocyclohex-2,5-dienecarboxylate

This pathway is Benzoate degradation - Mycobacterium avium subsp. paratuberculosis E93.
KEGG pathway mavu00362
Class: Metabolism > Xenobiotics biodegradation and metabolism

[Related pathways]
  Glycolysis / Gluconeogenesis; Citrate cycle (TCA cycle); Tyrosine metabolism; Phenylalanine metabolism; Chlorocyclohexane and chlorobenzene degradation; Aminobenzoate degradation; Folate biosynthesis
